Nucleotide salvage pathway in Salmonella enterica subsp enterica serovar Newport str CVM 21550
Subsystem of AGORA2 Salmonella enterica subsp enterica serovar Newport str CVM 21550, a genome-scale metabolic model of Salmonella enterica subsp enterica serovar Newport str CVM 21550, version 2.01. It holds 4 reactions and 6 genes.

- Adenine + 5-Phospho-alpha-D-ribose 1-diphosphate → AMP + Diphosphate in the cytosol. Adenine Phosphoribosyltransferase (EC 2.4.2.7, 2.4.2.8), encoded by SEEN550_RS17445 or WP_000127350.1.
- Guanine + 5-Phospho-alpha-D-ribose 1-diphosphate → GMP + Diphosphate in the cytosol. Guanine Phosphoribosyltransferase (EC 2.4.2.22, 2.4.2.7, 2.4.2.8), encoded by SEEN550_RS19140 or SEEN550_RS18315.
- Hypoxanthine + 5-Phospho-alpha-D-ribose 1-diphosphate → IMP + Diphosphate in the cytosol. Hypoxanthine Phosphoribosyltransferase (Hypoxanthine) (EC 2.4.2.8), encoded by SEEN550_RS19140.
- 5-Phospho-alpha-D-ribose 1-diphosphate + uracil → Diphosphate + UMP in the cytosol. uracil phosphoribosyltransferase (EC 2.4.2.9), encoded by (WP_000706208.1 or SEEN550_RS06470) and unknown gene.

Genes: SEEN550_RS17445, WP_000127350.1, SEEN550_RS19140, SEEN550_RS18315, WP_000706208.1, SEEN550_RS06470